Organism: Bos taurus
Category: Metabolite Pathway / Metabolic
Propagated by homology from SMP0039755

Description:
A triglyceride (TG, triacylglycerol, TAG, or triacylglyceride) is an ester derived from glycerol and three fatty acids. Triglycerides are the main constituents of body fat in humans and other animals, as well as vegetable fat. They are also present in the blood to enable the bidirectional transference of adipose fat and blood glucose from the liver, and are a major component of human skin oils (Wikipedia). De novo biosynthesis of triglycerides is also known as the phosphatidic acid pathway, and it is mainly associated with the liver and adipose tissue. All membrane-localized enzymes are coloured dark green in the image. First, dihydroxyacetone phosphate (or glycerone phosphate) from glycolysis is used by the cytosolic enzyme glycerol-3-phosphate dehydrogenase [NAD(+)] to synthesize sn-glycerol 3-phosphate. Second, the mitochondrial outer membrane enzyme glycerol-3-phosphate acyltransferase esterifies an acyl-group to the sn-1 position of sn-glycerol 3-phosphate to form 1-acyl-sn-glycerol 3-phosphate (lysophosphatidic acid or LPA). The next three steps are localized to the endoplasmic reticulum membrane. The enzyme 1-acyl-sn-glycerol-3-phosphate acyltransferase converts LPA into phosphatidic acid (1,2-diacyl-sn-glycerol 3-phosphate) by esterifying an acyl-group to the sn-2 position of the glycerol backbone. Next, magnesium-dependent phosphatidate phosphatase catalyzes the conversion of phosphatidic acid into diacylglycerol. Last, the enzyme diacylglycerol O-acyltransferase synthesizes triacylglycerol from diacylglycerol and a fatty acyl-CoA.

Proteins:
Glycerol-3-phosphate dehydrogenase [NAD(+)], cytoplasmic (GPD1, Q5EA88); Dihydroxyacetone phosphate acyltransferase (GNPAT, A4IF87); Lipin 1 (LPIN1, E1BPE8); Diacylglycerol O-acyltransferase 1 (DGAT1, Q8MK44); 1-acyl-sn-glycerol-3-phosphate acyltransferase alpha (AGPAT1, Q95JH2)

Metabolites:
Coenzyme A; DG(i-19:0/i-21:0/0:0); Dihydroxyacetone phosphate; Glycerol 3-phosphate; Heptadecanoyl-CoA; Hydrogen Ion; Isoheneicosanoyl-CoA; Isononadecanoyl-CoA; LPA(i-19:0/0:0); NAD; NADH; PA(i-19:0/i-21:0); Phosphate; TG(i-19:0/i-21:0/17:0); Water

Steps:
1. NADH + Dihydroxyacetone phosphate + Hydrogen Ion => NAD + Glycerol 3-phosphate; enzyme: Glycerol-3-phosphate dehydrogenase [NAD(+)], cytoplasmic (GPD1)
2. Isononadecanoyl-CoA + Glycerol 3-phosphate => Coenzyme A + LPA(i-19:0/0:0); enzyme: Dihydroxyacetone phosphate acyltransferase (GNPAT)
3. Transport: LPA(i-19:0/0:0) [Mitochondrial Outer Membrane] => LPA(i-19:0/0:0) [Endoplasmic Reticulum Membrane]
4. LPA(i-19:0/0:0) + Isoheneicosanoyl-CoA => Coenzyme A + PA(i-19:0/i-21:0); enzyme: 1-acyl-sn-glycerol-3-phosphate acyltransferase alpha (AGPAT1)
5. PA(i-19:0/i-21:0) + Water => DG(i-19:0/i-21:0/0:0) + Phosphate; enzyme: Lipin 1 (LPIN1)
6. DG(i-19:0/i-21:0/0:0) + Heptadecanoyl-CoA => Coenzyme A + TG(i-19:0/i-21:0/17:0); enzyme: Diacylglycerol O-acyltransferase 1 (DGAT1)

Linked pathways:
Glycolysis via Dihydroxyacetone phosphate

References:
PMID 8944226, PMID 16305752, PMID 11860120, PMID 19393038, PMID 11827942, PMID 12077321

Pathway: De Novo Triacylglycerol Biosynthesis TG(i-19:0/i-21:0/17:0) (SMP0110957, PW112000)